One subsystem of A1R12 (sirno/misosoup), a genome-scale metabolic model of an organism or community that the file does not name: 8 reactions and 10 genes.
The model file names no subsystems; reactions are grouped by the subsystem or pathway that their identifiers have in BiGG, VMH, KEGG or MetaCyc, so a group may be only a fragment of its pathway.

1. Glutaminase, EC 6.3.5.5
   L-Glutamine + H2O -> L-Glutamate + Ammonium  (periplasm)
   Genes: SEED_fig_6666666_304712_peg_2784

2. Glutamine synthetase, EC 6.3.1.2
   ATP + L-Glutamate + Ammonium -> ADP + L-Glutamine + H+ + Phosphate  (cytosol)
   Genes: SEED_fig_6666666_304712_peg_2419

3. Glutaminase, EC 6.3.5.5
   L-Glutamine + H2O -> L-Glutamate + Ammonium  (cytosol)
   Genes: SEED_fig_6666666_304712_peg_1791 or SEED_fig_6666666_304712_peg_2784 or SEED_fig_6666666_304712_peg_917

4. Glutamate Decarboxylase, EC 4.1.1.15
   L-Glutamate + H+ -> 4-Aminobutanoate + CO2  (cytosol)
   Genes: SEED_fig_6666666_304712_peg_595

5. Glutamate dehydrogenase  NAD, EC 1.4.1.4
   L-Glutamate + H2O + NAD+ -> 2-Oxoglutarate + H+ + NADH + Ammonium  (cytosol)
   Genes: SEED_fig_6666666_304712_peg_2769

6. Glutamate dehydrogenase (NADP), EC 1.4.1.4
   L-Glutamate + H2O + NADP+ <-> 2-Oxoglutarate + H+ + NADPH + Ammonium  (cytosol)
   Genes: SEED_fig_6666666_304712_peg_1375

7. Glutamate synthase  NADH2, EC 1.4.1.14
   2-Oxoglutarate + L-Glutamine + H+ + NADH -> 2 L-Glutamate + NAD+  (cytosol)
   Genes: SEED_fig_6666666_304712_peg_627

8. Glutamate synthase (NADPH), EC 1.4.1.13
   2-Oxoglutarate + L-Glutamine + H+ + NADPH -> 2 L-Glutamate + NADP+  (cytosol)
   Genes: SEED_fig_6666666_304712_peg_2679 or SEED_fig_6666666_304712_peg_2680 or (SEED_fig_6666666_304712_peg_2679 and SEED_fig_6666666_304712_peg_2680)

Subsystem: Glutamate metabolism